One subsystem of lane121s003979_bin.1.s (franciscozorrilla/soil_auxo), a genome-scale metabolic model of an organism or community that the file does not name: 136 reactions and 146 genes (part 1 of 2).
The model file names no subsystems; reactions are grouped by the subsystem or pathway that their identifiers have in BiGG, VMH, KEGG or MetaCyc, so a group may be only a fragment of its pathway.

1. 2  hydroxymethyl phenol transport inout via proton symport
   2 Hydroxymethyl phenol [extracellular space] + H+ [extracellular space] <=> 2 Hydroxymethyl phenol [cytosol] + H+ [cytosol]
   MetaNetX MNXR94804

2. 2 Phosphoglycolate transport inout via proton symport
   2-Phosphoglycolate [extracellular space] + H+ [extracellular space] <=> 2-Phosphoglycolate [cytosol] + H+ [cytosol]
   MetaNetX MNXR94822

3. 3  AMP transport inout via proton symport
   3 AMP [extracellular space] + H+ [extracellular space] => 3 AMP [cytosol] + H+ [cytosol]
   MetaNetX MNXR94856

4. 3  CMP transport in via proton symport
   3 CMP [extracellular space] + H+ [extracellular space] => 3 CMP [cytosol] + H+ [cytosol]
   MetaNetX MNXR94860

5. 3  UMP transport in via proton symport
   3 UMP [extracellular space] + H+ [extracellular space] => 3 UMP [cytosol] + H+ [cytosol]
   MetaNetX MNXR94982

6. 5-Dehydro-D-gluconate transport (transport mechanism unknown - evidence from biolog data)
   5-Dehydro-D-gluconate [extracellular space] <=> 5-Dehydro-D-gluconate [cytosol]

7. N-Acetyl-D-glucosamine transport via PEP:Pyr PTS
   N-Acetyl-D-glucosamine [extracellular space] + Phosphoenolpyruvate [cytosol] => N-Acetyl-D-glucosamine 6-phosphate [cytosol] + Pyruvate [cytosol]
   Genes: NODE_19_length_79972_cov_123_466199_41 and NODE_1_length_1346747_cov_118_252067_670 and NODE_1_length_1346747_cov_118_252067_671
   MetaNetX MNXR95253

8. L-alanine transport via ABC system
   L-Alanine [extracellular space] + ATP [cytosol] + H2O [cytosol] => ADP [cytosol] + L-Alanine [cytosol] + H+ [cytosol] + Phosphate [cytosol]
   Genes: NODE_3_length_299480_cov_109_566891_138 and NODE_3_length_299480_cov_109_566891_139 and NODE_3_length_299480_cov_109_566891_140
   MetaNetX MNXR95703

9. Arbutin transport via PEPPyr PTS
   Arbutin [extracellular space] + Phosphoenolpyruvate [cytosol] => Arbutin 6-phosphate [cytosol] + Pyruvate [cytosol]
   Genes: NODE_18_length_80970_cov_102_082591_69 and NODE_1_length_1346747_cov_118_252067_670 and NODE_1_length_1346747_cov_118_252067_671
   Rhea 34943, 34944; MetaNetX MNXR95932

10. L-arabinose transport via ABC system, EC 3.6.3.17
   L-Arabinose [extracellular space] + ATP [cytosol] + H2O [cytosol] => ADP [cytosol] + L-Arabinose [cytosol] + H+ [cytosol] + Phosphate [cytosol]
   Genes: NODE_7_length_205084_cov_103_760355_167
   MetaNetX MNXR95935

11. L asparagine reversible transport via proton symport
   L-Asparagine [extracellular space] + H+ [extracellular space] => L-Asparagine [cytosol] + H+ [cytosol]
   Genes: NODE_16_length_83651_cov_126_154809_57
   MetaNetX MNXR96066

12. Arsenite transport via diffusion (extracellular to cytoplasm)
   Arsenite [cytosol] <=> Arsenite [extracellular space]

13. L aspartate reversible transport via proton symport
   L-Aspartate [extracellular space] + H+ [extracellular space] => L-Aspartate [cytosol] + H+ [cytosol]
   Genes: NODE_16_length_83651_cov_126_154809_57
   MetaNetX MNXR96106

14. Beta Alanine transport in via proton symport
   Beta-Alanine [extracellular space] + H+ [extracellular space] => Beta-Alanine [cytosol] + H+ [cytosol]
   Genes: NODE_4_length_297329_cov_126_931085_215
   Rhea 29459, 29460; MetaNetX MNXR96212

15. Cadmium transport out via ABC system, EC 3.6.3.3, 3.6.3.46
   ATP [cytosol] + Cadmium [cytosol] + H2O [cytosol] => ADP [cytosol] + Cadmium [extracellular space] + H+ [cytosol] + Phosphate [cytosol]
   Genes: NODE_10_length_185256_cov_122_146728_118 or NODE_19_length_79972_cov_123_466199_14
   Rhea 12132, 12133; MetaNetX MNXR96495

16. Cadminum transport out via antiport
   Cadmium [cytosol] + H+ [extracellular space] + Potassium [extracellular space] => Cadmium [extracellular space] + H+ [cytosol] + Potassium [cytosol]
   Genes: NODE_8_length_201890_cov_113_324588_25
   MetaNetX MNXR96498

17. Potassium transport via uniport (facilitated diffusion)
   Potassium [extracellular space] <=> Potassium [cytosol]
   Genes: NODE_5_length_282610_cov_126_462452_302
   Rhea 29463, 29464; MetaNetX MNXR100950

18. Choline sulfate transport in via ABC system
   ATP [cytosol] + Choline sulfate [extracellular space] + H2O [cytosol] => ADP [cytosol] + Choline sulfate [cytosol] + H+ [cytosol] + Phosphate [cytosol]
   Genes: NODE_1_length_1346747_cov_118_252067_228 and NODE_9_length_197135_cov_97_784292_183
   MetaNetX MNXR96706

19. Cobalt (Co+2) transport via diffusion (extracellular to cytoplasm)
   Co2+ [cytosol] <=> Co2+ [extracellular space]
   Rhea 28578, 28579; MetaNetX MNXR96821

20. L-carnitine transport via ABC system
   ATP [cytosol] + L-Carnitine [extracellular space] + H2O [cytosol] => ADP [cytosol] + L-Carnitine [cytosol] + H+ [cytosol] + Phosphate [cytosol]
   Genes: NODE_1_length_1346747_cov_118_252067_228 and NODE_9_length_197135_cov_97_784292_183
   Rhea 38719, 38720; MetaNetX MNXR96905

21. Cytidine transport in via proton symport
   Cytidine [extracellular space] + H+ [extracellular space] => Cytidine [cytosol] + H+ [cytosol]
   Genes: NODE_3_length_299480_cov_109_566891_84 or NODE_5_length_282610_cov_126_462452_1 or NODE_7_length_205084_cov_103_760355_177
   Rhea 29983, 29984; MetaNetX MNXR97044

22. Major Facilitator(MFS) TCDB:2.A.1.14.6
   Chloride [extracellular space] <=> Chloride [cytosol]
   Genes: NODE_13_length_150714_cov_132_147500_44
   Rhea 29823, 29824; MetaNetX MNXR96797

23. Copper export via ATPase, EC 3.6.3.4
   ATP [cytosol] + Copper [cytosol] + H2O [cytosol] => ADP [cytosol] + Copper [extracellular space] + H+ [cytosol] + Phosphate [cytosol]
   Genes: NODE_1_length_1346747_cov_118_252067_287 or NODE_3_length_299480_cov_109_566891_116
   Rhea 10376, 10377; MetaNetX MNXR96950

24. D-alanine transport via proton symport
   D-Alanine [extracellular space] + H+ [extracellular space] => D-Alanine [cytosol] + H+ [cytosol]
   Genes: NODE_10_length_185256_cov_122_146728_77 or NODE_1_length_1346747_cov_118_252067_32 or NODE_5_length_282610_cov_126_462452_145 or NODE_9_length_197135_cov_97_784292_82
   Rhea 28903, 28904; MetaNetX MNXR97135

25. Dodecanoate transport via proton symport
   Dodecanoate (n-C12:0) [periplasm] + H+ [periplasm] => Dodecanoate (n-C12:0) [cytosol] + H+ [cytosol]
   MetaNetX MNXR97210

26. Dextrin transport in via proton symport
   Dextrin [extracellular space] + H+ [extracellular space] => Dextrin [cytosol] + H+ [cytosol]
   MetaNetX MNXR97260

27. Dipeptide transport via ABC system  ala asp
   Ala L asp L [extracellular space] + ATP [cytosol] + H2O [cytosol] => ADP [cytosol] + Ala L asp L [cytosol] + H+ [cytosol] + Phosphate [cytosol]
   Genes: NODE_11_length_179706_cov_127_741417_23 and NODE_11_length_179706_cov_127_741417_24 and NODE_11_length_179706_cov_127_741417_27 and NODE_2_length_434209_cov_115_571879_268
   Rhea 37263, 37264; MetaNetX MNXR97467

28. Dipeptide transport via ABC system  gly glu
   ATP [cytosol] + Gly glu L [extracellular space] + H2O [cytosol] => ADP [cytosol] + Gly glu L [cytosol] + H+ [cytosol] + Phosphate [cytosol]
   Genes: NODE_11_length_179706_cov_127_741417_23 and NODE_11_length_179706_cov_127_741417_24 and NODE_11_length_179706_cov_127_741417_27 and NODE_2_length_434209_cov_115_571879_268
   MetaNetX MNXR97468

29. Dipeptide transport via ABC system  met ala
   ATP [cytosol] + H2O [cytosol] + Met L ala L C8H16N2O3S [extracellular space] => ADP [cytosol] + H+ [cytosol] + Met L ala L C8H16N2O3S [cytosol] + Phosphate [cytosol]
   Genes: NODE_11_length_179706_cov_127_741417_23 and NODE_11_length_179706_cov_127_741417_24 and NODE_11_length_179706_cov_127_741417_27 and NODE_2_length_434209_cov_115_571879_268
   MetaNetX MNXR97470

30. Dipeptide transport via ABC system  gly asp
   ATP [cytosol] + Gly asp L [extracellular space] + H2O [cytosol] => ADP [cytosol] + Gly asp L [cytosol] + H+ [cytosol] + Phosphate [cytosol]
   Genes: NODE_11_length_179706_cov_127_741417_23 and NODE_11_length_179706_cov_127_741417_24 and NODE_11_length_179706_cov_127_741417_27 and NODE_2_length_434209_cov_115_571879_268
   MetaNetX MNXR142734

31. Dipeptide transport via ABC system  gly pro L
   ATP [cytosol] + Gly pro L C7H12N2O3 [extracellular space] + H2O [cytosol] => ADP [cytosol] + Gly pro L C7H12N2O3 [cytosol] + H+ [cytosol] + Phosphate [cytosol]
   Genes: NODE_11_length_179706_cov_127_741417_23 and NODE_11_length_179706_cov_127_741417_24 and NODE_11_length_179706_cov_127_741417_27 and NODE_2_length_434209_cov_115_571879_268
   MetaNetX MNXR97472

32. Dipeptide transport via ABC system  cgly
   ATP [cytosol] + Cys Gly [extracellular space] + H2O [cytosol] => ADP [cytosol] + Cys Gly [cytosol] + H+ [cytosol] + Phosphate [cytosol]
   Genes: NODE_11_length_179706_cov_127_741417_23 and NODE_11_length_179706_cov_127_741417_24 and NODE_11_length_179706_cov_127_741417_27 and NODE_2_length_434209_cov_115_571879_268
   MetaNetX MNXR96656

33. Dipeptide transport via ABC system  ala glu
   Ala L glu L [extracellular space] + ATP [cytosol] + H2O [cytosol] => ADP [cytosol] + Ala L glu L [cytosol] + H+ [cytosol] + Phosphate [cytosol]
   Genes: NODE_11_length_179706_cov_127_741417_23 and NODE_11_length_179706_cov_127_741417_24 and NODE_11_length_179706_cov_127_741417_27 and NODE_2_length_434209_cov_115_571879_268
   MetaNetX MNXR97474

34. Dipeptide transport via ABC system  gly asn
   ATP [cytosol] + Gly asn L [extracellular space] + H2O [cytosol] => ADP [cytosol] + Gly asn L [cytosol] + H+ [cytosol] + Phosphate [cytosol]
   Genes: NODE_11_length_179706_cov_127_741417_23 and NODE_11_length_179706_cov_127_741417_24 and NODE_11_length_179706_cov_127_741417_27 and NODE_2_length_434209_cov_115_571879_268
   MetaNetX MNXR97479

35. 5-Deoxy-D-ribose transport by diffusion
   5'-deoxyribose [cytosol] => 5'-deoxyribose [extracellular space]

36. D-serine transport via proton symport
   H+ [extracellular space] + D-Serine [extracellular space] => H+ [cytosol] + D-Serine [cytosol]
   Genes: NODE_1_length_1346747_cov_118_252067_32 or NODE_9_length_197135_cov_97_784292_82
   MetaNetX MNXR97798

37. Iron (II) transport via ABC system
   ATP [cytosol] + Fe2+ [extracellular space] + H2O [cytosol] => ADP [cytosol] + Fe2+ [cytosol] + H+ [cytosol] + Phosphate [cytosol]
   Genes: NODE_10_length_185256_cov_122_146728_8 or NODE_11_length_179706_cov_127_741417_147 or (NODE_10_length_185256_cov_122_146728_7 and NODE_10_length_185256_cov_122_146728_9) or (NODE_1_length_1346747_cov_118_252067_297 and NODE_1_length_1346747_cov_118_252067_298 and NODE_1_length_1346747_cov_118_252067_299)
   MetaNetX MNXR99504

38. Iron (III) transport via ABC system, EC 3.6.3.30
   ATP [cytosol] + Iron (Fe3+) [extracellular space] + H2O [cytosol] => ADP [cytosol] + Iron (Fe3+) [cytosol] + H+ [cytosol] + Phosphate [cytosol]
   Genes: NODE_1_length_1346747_cov_118_252067_991 or NODE_5_length_282610_cov_126_462452_76 or (NODE_1_length_1346747_cov_118_252067_991 and NODE_5_length_282610_cov_126_462452_76) or (NODE_1_length_1346747_cov_118_252067_992 and NODE_6_length_279461_cov_97_474279_205)
   Rhea 12332, 12333; MetaNetX MNXR99525

39. Iron  III  dicitrate transport via ABC system
   ATP [cytosol] + 2 Citrate [extracellular space] + Iron (Fe3+) [extracellular space] + H2O [cytosol] => ADP [cytosol] + 2 Citrate [cytosol] + Iron (Fe3+) [cytosol] + H+ [cytosol] + Phosphate [cytosol]
   Genes: NODE_16_length_83651_cov_126_154809_63 or (NODE_10_length_185256_cov_122_146728_97 and NODE_10_length_185256_cov_122_146728_98 and NODE_10_length_185256_cov_122_146728_99)
   MetaNetX MNXR99538

40. Formate transport in via proton symport
   Formate [extracellular space] + H+ [extracellular space] => Formate [cytosol] + H+ [cytosol]
   Genes: NODE_8_length_201890_cov_113_324588_75
   MetaNetX MNXR99621

41. D-fructose transport via PEP:Pyr PTS
   D-Fructose [extracellular space] + Phosphoenolpyruvate [cytosol] => D-Fructose 1-phosphate [cytosol] + Pyruvate [cytosol]
   Genes: NODE_1_length_1346747_cov_118_252067_276 or (NODE_1_length_1346747_cov_118_252067_670 and NODE_1_length_1346747_cov_118_252067_671) or (NODE_1_length_1346747_cov_118_252067_276 and NODE_1_length_1346747_cov_118_252067_670 and NODE_1_length_1346747_cov_118_252067_671)
   MetaNetX MNXR99661

42. Fumarate reversible transport via symport
   Fumarate [extracellular space] + H+ [extracellular space] => Fumarate [cytosol] + H+ [cytosol]
   Genes: NODE_4_length_297329_cov_126_931085_225
   MetaNetX MNXR99713

43. D-Galacturonate transport (transport mechanism unknown - evidence from biolog data)
   D-Galacturonate [extracellular space] <=> D-Galacturonate [cytosol]

44. D-galacturonate transport via proton symport, reversible
   D-Galacturonate [extracellular space] + H+ [extracellular space] => D-Galacturonate [cytosol] + H+ [cytosol]
   Genes: NODE_1_length_1346747_cov_118_252067_1360
   MetaNetX MNXR100020

45. D-glucosamine transport via PEP:Pyr PTS
   D-Glucosamine [extracellular space] + Phosphoenolpyruvate [cytosol] => D-Glucosamine 6-phosphate [cytosol] + Pyruvate [cytosol]
   Genes: NODE_1_length_1346747_cov_118_252067_670 and NODE_1_length_1346747_cov_118_252067_671
   MetaNetX MNXR100034

46. D gluconate transport via proton symport
   D Gluconate [extracellular space] + H+ [extracellular space] => D Gluconate [cytosol] + H+ [cytosol]
   Rhea 28831, 28832; MetaNetX MNXR100209

47. D-glucuronate transport via proton symport, reversible
   D-Glucuronate [extracellular space] + H+ [extracellular space] => D-Glucuronate [cytosol] + H+ [cytosol]
   Genes: NODE_1_length_1346747_cov_118_252067_1360
   Rhea 28955, 28956; MetaNetX MNXR100234

48. D-glucose transport via PEP:Pyr PTS
   D-Glucose [extracellular space] + Phosphoenolpyruvate [cytosol] => D-Glucose 6-phosphate [cytosol] + Pyruvate [cytosol]
   Genes: NODE_1_length_1346747_cov_118_252067_670 and NODE_1_length_1346747_cov_118_252067_671 and NODE_1_length_1346747_cov_118_252067_672
   MetaNetX MNXR100237

49. L-glutamine transport via ABC system, EC 3.6.3.21
   ATP [cytosol] + L-Glutamine [extracellular space] + H2O [cytosol] => ADP [cytosol] + L-Glutamine [cytosol] + H+ [cytosol] + Phosphate [cytosol]
   Genes: (NODE_4_length_297329_cov_126_931085_180 and NODE_4_length_297329_cov_126_931085_181 and NODE_4_length_297329_cov_126_931085_182) or (NODE_10_length_185256_cov_122_146728_73 and NODE_10_length_185256_cov_122_146728_74 and NODE_10_length_185256_cov_122_146728_75 and NODE_10_length_185256_cov_122_146728_76)
   Rhea 29895, 29896; MetaNetX MNXR100258

50. Glucan transport via ATP transporter
   ATP [cytosol] + Beta-1,3/1,4-glucan (Barley, n=6, Glc beta1->3,4 Glc) [extracellular space] + H2O [cytosol] => ADP [cytosol] + Beta-1,3/1,4-glucan (Barley, n=6, Glc beta1->3,4 Glc) [cytosol] + H+ [cytosol] + Phosphate [cytosol]
   MetaNetX MNXR100279

51. Glucan transport via ATP transporter
   ATP [cytosol] + Beta-1,3/1,4-glucan (Barley, n=4, Glc beta1->3,4 Glc) [extracellular space] + H2O [cytosol] => ADP [cytosol] + Beta-1,3/1,4-glucan (Barley, n=4, Glc beta1->3,4 Glc) [cytosol] + H+ [cytosol] + Phosphate [cytosol]
   MetaNetX MNXR100280

52. L glutamate transport via proton symport  reversible
   L-Glutamate [extracellular space] + H+ [extracellular space] => L-Glutamate [cytosol] + H+ [cytosol]
   Genes: NODE_2_length_434209_cov_115_571879_25 or NODE_4_length_297329_cov_126_931085_225
   MetaNetX MNXR100300

53. Na+/glutamate symport
   L-Glutamate [extracellular space] + Sodium [extracellular space] => L-Glutamate [cytosol] + Sodium [cytosol]
   Genes: NODE_1_length_1346747_cov_118_252067_875 or NODE_2_length_434209_cov_115_571879_25
   Rhea 29031, 29032; MetaNetX MNXR100285

54. Glycerol 3 phosphate transport in via proton symport
   Glycerol 3-phosphate [extracellular space] + H+ [extracellular space] => Glycerol 3-phosphate [cytosol] + H+ [cytosol]
   Genes: NODE_10_length_185256_cov_122_146728_61
   MetaNetX MNXR100309

55. Glycine betaine transport via ABC system
   ATP [cytosol] + Glycine betaine [extracellular space] + H2O [cytosol] => ADP [cytosol] + Glycine betaine [cytosol] + H+ [cytosol] + Phosphate [cytosol]
   Genes: (NODE_1_length_1346747_cov_118_252067_228 and NODE_9_length_197135_cov_97_784292_183) or (NODE_6_length_279461_cov_97_474279_158 and NODE_6_length_279461_cov_97_474279_159) or (NODE_6_length_279461_cov_97_474279_159 and NODE_6_length_279461_cov_97_474279_160)
   Rhea 32783, 32784; MetaNetX MNXR100314

56. Glycine betaine transport via proton symport, reversible
   Glycine betaine [extracellular space] + H+ [extracellular space] => Glycine betaine [cytosol] + H+ [cytosol]
   Genes: NODE_15_length_116552_cov_121_008980_116
   MetaNetX MNXR100315

57. Sn-Glycerol 3-phosphate transport via ABC system, EC 3.6.3.20
   ATP [cytosol] + Glycerol 3-phosphate [extracellular space] + H2O [cytosol] => ADP [cytosol] + Glycerol 3-phosphate [cytosol] + H+ [cytosol] + Phosphate [cytosol]
   Genes: NODE_7_length_205084_cov_103_760355_166 and NODE_7_length_205084_cov_103_760355_168
   Rhea 21668, 21669; MetaNetX MNXR100320

58. H2s transport (diffusion)
   Hydrogen sulfide [cytosol] <=> Hydrogen sulfide [extracellular space]
   Genes: none (spontaneous)
   MetaNetX MNXR100494

59. Bicarbonate transport via ABC
   ATP [cytosol] + H2O [cytosol] + Bicarbonate [extracellular space] => ADP [cytosol] + H+ [cytosol] + Bicarbonate [cytosol] + Phosphate [cytosol]
   Genes: NODE_16_length_83651_cov_126_154809_62
   MetaNetX MNXR96227

60. Hexanesulfonate transport via ABC system
   ATP [cytosol] + H2O [cytosol] + Hexanesulfonate [extracellular space] => ADP [cytosol] + H+ [cytosol] + Hexanesulfonate [cytosol] + Phosphate [cytosol]
   Genes: NODE_11_length_179706_cov_127_741417_175 and NODE_4_length_297329_cov_126_931085_57
   MetaNetX MNXR100620

61. Mercury transport
   Mercury charged 2 [extracellular space] <=> Mercury charged 2 [cytosol]
   Genes: NODE_1_length_1346747_cov_118_252067_288
   Rhea 32815, 32816; MetaNetX MNXR100625

62. L histidine reversible transport via proton symport
   H+ [extracellular space] + L-Histidine [extracellular space] => H+ [cytosol] + L-Histidine [cytosol]
   Genes: NODE_10_length_185256_cov_122_146728_72 or NODE_19_length_79972_cov_123_466199_35
   Rhea 37047, 37048; MetaNetX MNXR100645

63. Ydroxyphenylacetate transport in via proton symporter
   4-Hydroxyphenylacetate [extracellular space] + H+ [extracellular space] => 4-Hydroxyphenylacetate [cytosol] + H+ [cytosol]
   MetaNetX MNXR95020

64. Hydroquinone transport inout via proton symport
   H+ [extracellular space] + Hydroquinone [extracellular space] <=> H+ [cytosol] + Hydroquinone [cytosol]
   MetaNetX MNXR100703

65. L-isoleucine transport via ABC system
   ATP [cytosol] + H2O [cytosol] + L-Isoleucine [extracellular space] => ADP [cytosol] + H+ [cytosol] + L-Isoleucine [cytosol] + Phosphate [cytosol]
   Genes: NODE_3_length_299480_cov_109_566891_138 and NODE_3_length_299480_cov_109_566891_139 and NODE_3_length_299480_cov_109_566891_140
   Rhea 29819, 29820; MetaNetX MNXR100821

66. L isoleucine reversible transport via proton symport
   H+ [extracellular space] + L-Isoleucine [extracellular space] => H+ [cytosol] + L-Isoleucine [cytosol]
   Genes: NODE_1_length_1346747_cov_118_252067_1154 or NODE_3_length_299480_cov_109_566891_114 or NODE_8_length_201890_cov_113_324588_52
   MetaNetX MNXR100822

67. Inositol transport in via ABC transport
   ATP [cytosol] + H2O [cytosol] + Myo-Inositol [extracellular space] => ADP [cytosol] + H+ [cytosol] + Myo-Inositol [cytosol] + Phosphate [cytosol]
   Genes: NODE_1_length_1346747_cov_118_252067_1058
   MetaNetX MNXR100846

68. Potassium ABC transporter, EC 3.6.3.10, 3.6.3.12
   ATP [cytosol] + H2O [cytosol] + Potassium [extracellular space] => ADP [cytosol] + H+ [cytosol] + Potassium [cytosol] + Phosphate [cytosol]
   Genes: NODE_4_length_297329_cov_126_931085_68 and NODE_4_length_297329_cov_126_931085_69 and NODE_4_length_297329_cov_126_931085_70
   Rhea 16777, 16778; MetaNetX MNXR100657

69. Lactose transport via ABC system (import)
   ATP [cytosol] + H2O [cytosol] + Lactose [extracellular space] => ADP [cytosol] + H+ [cytosol] + Lactose [cytosol] + Phosphate [cytosol]
   Genes: NODE_12_length_155152_cov_92_551920_95 and NODE_12_length_155152_cov_92_551920_96
   MetaNetX MNXR101024

70. Cysteate transport via ABC system
   L-Cysteate [extracellular space] + ATP [cytosol] + H2O [cytosol] => L-Cysteate [cytosol] + ADP [cytosol] + H+ [cytosol] + Phosphate [cytosol]
   Genes: NODE_11_length_179706_cov_127_741417_175 and NODE_4_length_297329_cov_126_931085_57
   MetaNetX MNXR101033

Subsystem: Transport